Valine, leucine, and isoleucine metabolism in Bacteroides thetaiotaomicron
Subsystem of Bacteroides thetaiotaomicron 7330 (maitevs/proyecto_redes), a genome-scale metabolic model of Bacteroides thetaiotaomicron. It holds 20 reactions and 10 genes.
The model file names no subsystems; reactions are grouped by the subsystem or pathway that their identifiers have in BiGG, VMH, KEGG or MetaCyc, so a group may be only a fragment of its pathway.

- 3-Carboxy-2-hydroxy-4-methylpentanoate + NAD+ ⇌ 3-Carboxy-4-methyl-2-oxopentanoate + H+ + NADH in the cytosol. 3-isopropylmalate dehydrogenase (EC 1.1.1.85), encoded by Bacteroides_thetaiotaomicron_7330__.RAST.CDS.1179.
- 3-Carboxy-4-methyl-2-oxopentanoate + H+ → 4-methyl-2-oxopentanoate + CO2 in the cytosol. 2-Oxo-4-methyl-3-carboxypentanoate decarboxylation (EC 1.1.1.85), no gene assigned.
- 2-Oxoglutarate + L-leucine ⇌ 4-methyl-2-oxopentanoate + L-glutamate in the cytosol. Leucine Transaminase (EC 2.6.1.42, 2.6.1.6, 2.6.1.67), encoded by Bacteroides_thetaiotaomicron_7330__.RAST.CDS.488.
- 2-Oxoglutarate + L-isoleucine ⇌ 3-methyl-2-oxopentanoate + L-glutamate in the cytosol. Isoleucine Transaminase (EC 2.6.1.42), encoded by Bacteroides_thetaiotaomicron_7330__.RAST.CDS.488.
- 2-Oxoglutarate + L-valine ⇌ 3-methyl-2-oxobutanoate + L-glutamate in the cytosol. Valine Transaminase (EC 2.6.1.42, 2.6.1.6), encoded by Bacteroides_thetaiotaomicron_7330__.RAST.CDS.488.
- 3-Carboxy-3-hydroxy-4-methylpentanoate + CoA + H+ ⇌ 3-methyl-2-oxobutanoate + Acetyl-CoA + H2O in the cytosol. 3-methyl-2-oxobutanoate synthase, encoded by Bacteroides_thetaiotaomicron_7330__.RAST.CDS.1175.
- Pyruvate + L-valine ⇌ 3-methyl-2-oxobutanoate + L-alanine in the cytosol. Valine-pyruvate aminotransferase, reversible (EC 2.6.1.66), encoded by Bacteroides_thetaiotaomicron_7330__.RAST.CDS.4710.
- 3-Carboxy-2-hydroxy-4-methylpentanoate ⇌ 2-Isopropylmaleate + H2O in the cytosol. 3-isopropylmalate dehydratase (EC 4.2.1.33), encoded by Bacteroides_thetaiotaomicron_7330__.RAST.CDS.1177 or Bacteroides_thetaiotaomicron_7330__.RAST.CDS.1176 or (Bacteroides_thetaiotaomicron_7330__.RAST.CDS.1177 and Bacteroides_thetaiotaomicron_7330__.RAST.CDS.1176).
- 2-Isopropylmaleate + H2O ⇌ 3-Carboxy-3-hydroxy-4-methylpentanoate in the cytosol. 2-isopropylmalate hydratase (EC 4.2.1.33), encoded by Bacteroides_thetaiotaomicron_7330__.RAST.CDS.1177 or Bacteroides_thetaiotaomicron_7330__.RAST.CDS.1176 or (Bacteroides_thetaiotaomicron_7330__.RAST.CDS.1176 and Bacteroides_thetaiotaomicron_7330__.RAST.CDS.1177).
- (R)-2,3-Dihydroxy-3-methylpentanoate + NADP+ ⇌ (R)-3-Hydroxy-3-methyl-2-oxopentanoate + H+ + NADPH in the cytosol. (R)-2,3-Dihydroxy-3-methylpentanoate:NADP+ oxidoreductase, encoded by Bacteroides_thetaiotaomicron_7330__.RAST.CDS.989.
- (S)-2-Aceto-2-hydroxybutanoate ⇌ (R)-3-Hydroxy-3-methyl-2-oxopentanoate in the cytosol. (S)-2-Aceto-2-hydroxybutanoate isomerase, encoded by Bacteroides_thetaiotaomicron_7330__.RAST.CDS.989.
- (R)-2,3-Dihydroxy-3-methylbutanoate + NADP+ ⇌ (S)-2-Acetolactate + H+ + NADPH in the cytosol. Ketol-acid reductoisomerase (2,3-dihydroxy-3-methylbutanoate) (EC 1.1.1.383, 1.1.1.86), encoded by Bacteroides_thetaiotaomicron_7330__.RAST.CDS.989.
- (S)-2-Acetolactate ⇌ 2-Oxo-3-hydroxyisovalerate in the cytosol. (S)-2-Acetolactate isomerase, encoded by Bacteroides_thetaiotaomicron_7330__.RAST.CDS.989.
- (R)-2,3-Dihydroxy-3-methylbutanoate + NADP+ ⇌ 2-Oxo-3-hydroxyisovalerate + H+ + NADPH in the cytosol. Ketol-acid reductoisomerase (2,3-dihydroxy-3-methylbutanoate), encoded by Bacteroides_thetaiotaomicron_7330__.RAST.CDS.989.
- (R)-2,3-Dihydroxy-3-methylbutanoate → 3-methyl-2-oxobutanoate + H2O in the cytosol. Dihydroxy-acid dehydratase (2,3-dihydroxy-3-methylbutanoate) (EC 4.2.1.9), encoded by Bacteroides_thetaiotaomicron_7330__.RAST.CDS.985.
- (R)-2,3-Dihydroxy-3-methylpentanoate → 3-methyl-2-oxopentanoate + H2O in the cytosol. Dihydroxy-acid dehydratase (2,3-dihydroxy-3-methylpentanoate) (EC 4.2.1.9), encoded by Bacteroides_thetaiotaomicron_7330__.RAST.CDS.985.
- L-threonine → 2-Oxobutanoate + Ammonium in the cytosol. L-Threonine Deaminase (EC 4.3.1.19), no gene assigned.
- 2-Oxobutanoate + Hydroxy ethyl Thiamin diphosphate ⇌ (S)-2-Aceto-2-hydroxybutanoate + Thiamine diphosphate in the cytosol. (S)-2-Aceto-2-hydroxybutanoate pyruvate-lyase (carboxylating), encoded by Bacteroides_thetaiotaomicron_7330__.RAST.CDS.987 and Bacteroides_thetaiotaomicron_7330__.RAST.CDS.986.
- 4 H2O + 5 L-valine → CO2 + H+ + 6 Isobutyrate, 2-Methylpropanoate + 5 Ammonium in the cytosol. Valine oxidation by gut bacteria, no gene assigned.
- 2 H2O + 3 L-leucine → CO2 + 2 Isocaproate + Isopentanoate + 3 Ammonium in the cytosol. Leucine oxidation by gut bacteria, no gene assigned.